Amino sugar and nucleotide sugar metabolism in Neomicrococcus aestuarii
Subsystem of 556325.0 (lanl/friendlyNets), a genome-scale metabolic model of Neomicrococcus aestuarii. It holds 12 reactions and 9 genes.
The model file names no subsystems; reactions are grouped by the subsystem or pathway that their identifiers have in BiGG, VMH, KEGG or MetaCyc, so a group may be only a fragment of its pathway.

- N-Acetyl-D-glucosamine 6-phosphate + H2O <-> Acetate + D-Glucosamine phosphate in the cytosol. N-Acetyl-D-glucosamine-6-phosphate amidohydrolase (EC 3.5.1.25), encoded by WP_071893348.1.
- D-Glucosamine1-phosphate <-> D-Glucosamine phosphate in the cytosol. D-Glucosamine 1-phosphate 1,6-phosphomutase (EC 5.4.2.10), encoded by WP_071894992.1.
- NADP + UDP-MurNAc <-> UDP-N-acetylglucosamine enolpyruvate + NADPH + H+ in the cytosol. UDP-N-acetylmuramate:NADP+ oxidoreductase (EC 1.1.1.158, 1.3.1.98), encoded by WP_071894929.1.
- Chitobiose + H2O -> 2 N-Acetyl-D-glucosamine in the cytosol. chitobiose N-acetylglucosaminohydrolase (EC 3.2.1.52), encoded by WP_071895411.1.
- D-Glucosamine1-phosphate + Acetyl-CoA -> N-Acetyl-D-glucosamine1-phosphate + CoA + H+ in the cytosol. Acetyl-CoA:D-glucosamine-1-phosphate N-acetyltransferase (EC 2.3.1.157), encoded by WP_071893964.1 and WP_071893964.1.
- UTP + N-Acetyl-D-glucosamine1-phosphate -> PPi + UDP-N-acetylglucosamine in the cytosol. UTP:N-acetyl-alpha-D-glucosamine-1-phosphate uridylyltransferase (EC 2.7.7.23), encoded by WP_071893964.1 and WP_071893964.1.
- H2O + UDP-N-acetylglucosamine -> N-Acetyl-D-mannosamine + UDP in the cytosol. UDP-N-acetyl-D-glucosamine 2-epimerase (EC 3.2.1.183, 5.1.3.14), encoded by WP_071893423.1.
- H2O + Phosphoenolpyruvate + N-Acetyl-D-mannosamine -> Neu5Ac + Phosphate in the cytosol. phosphoenolpyruvate:N-acetyl-D-mannosamine C-(1-carboxyvinyl)transferase (phosphate-hydrolysing, 2-carboxy-2-oxoethyl-forming) (EC 2.5.1.56, 4.1.3.19), encoded by WP_071893944.1.
- UDP-N-acetylglucosamine <-> UDP-N-acetyl-D-mannosamine in the cytosol. UDP-N-acetyl-D-glucosamine 2-epimerase (EC 5.1.3.14), encoded by WP_071893423.1.
- UDP-N-acetyl-D-mannosamine + H2O + 2 NAD <-> UDP-N-acetyl-D-mannosaminouronate + 2 NADH + 3 H+ in the cytosol. UDP-N-acetyl-D-mannosamine:NAD+ 1-oxidoreductase (EC 1.1.1.-, 1.1.1.336), encoded by WP_071893418.1.
- UDP-N-acetylglucosamine + Phosphoenolpyruvate -> Phosphate + UDP-N-acetylglucosamine enolpyruvate in the cytosol. Phosphoenolpyruvate:UDP-N-acetyl-D-glucosamine 1-carboxyvinyl-transferase (EC 2.5.1.7), encoded by WP_071893393.1.
- UDP-N-acetylglucosamine -> UDP-N-acetyl-D-galactosamine in the cytosol. UDP-N-acetyl-D-glucosamine 4-epimerase (EC 5.1.3.2, 5.1.3.7), no gene assigned.